AGORA2 Escherichia coli P0299483 2: Citric acid cycle
Organism: Escherichia coli P0299483 2
25 reactions and 33 genes.

- Citrate <-> cis-Aconitate + H2O in the cytosol. aconitase (half-reaction A, Citrate hydro-lyase) (EC 4.2.1.3), encoded by ECP02994832_RS20895 or (ECP02994832_RS14965 and ECP02994832_RS14965).
- cis-Aconitate + H2O <-> Isocitrate in the cytosol. aconitase (half-reaction B, Isocitrate hydro-lyase) (EC 4.2.1.3), encoded by ECP02994832_RS20895 or (ECP02994832_RS14965 and ECP02994832_RS14965).
- Isocitrate + NAD+ -> 2-Oxoglutarate + CO2 + NADH in the cytosol. isocitrate dehydrogenase NAD irreversible, no gene assigned.
- 2-Oxoglutarate + H+ + Thiamine diphosphate -> 3-Carboxy-1-hydroxypropyl-ThPP + CO2 in the cytosol. 2-oxoglutarate dehydrogenase (EC 1.2.4.2), encoded by 1125649.3.1162_11.peg or 1125649.3.1163_12.peg or 1125649.3.539_13.peg.
- 3-Carboxy-1-hydroxypropyl-ThPP + lipoamide <-> S-Succinyldihydrolipoamide + Thiamine diphosphate in the cytosol. 3-Carboxy-1-hydroxypropyl-ThPP:lipoamide (EC 1.2.4.2), encoded by 1125649.3.1162_11.peg or 1125649.3.1163_12.peg or 1125649.3.539_13.peg.
- Isocitrate + NADP+ -> 2-Oxoglutarate + CO2 + NADPH in the cytosol. Isocitrate Dehydrogenase (NADP) (EC 1.1.1.42), encoded by 1125649.3.1643_7.peg.
- Isocitrate -> glyoxylate + Succinate in the cytosol. Isocitrate lyase (EC 4.1.3.1), encoded by 1125649.3.4717_41.peg.
- FAD + Succinate -> FADH2 + Fumarate in the cytosol. succinate dehydrogenase, no gene assigned.
- Fumarate + Menaquinol 8 -> Menaquinone 8 + Succinate in the cytosol. fumarate reductase (EC 1.3.99.1), encoded by 1125649.3.4859_26.peg or 1125649.3.4860_24.peg or 1125649.3.4862_22.peg.
- L-malate + Menaquinone 8 -> Menaquinol 8 + Oxaloacetate in the cytosol. Malate dehydrogenase (menaquinone 8 as acceptor) (EC 1.1.5.4), encoded by 1125649.3.2754_40.peg.
- L-malate + NAD+ <-> H+ + NADH + Oxaloacetate in the cytosol. Malate Dehydrogenase (EC 1.1.1.299, 1.1.1.37), encoded by 1125649.3.1267_38.peg or 1125649.3.3972_38.peg.
- Citrate + CoA + H+ <-> Acetyl-CoA + H2O + Oxaloacetate in the cytosol. Oxaloacetate synthase, reversible (EC 2.3.3.1, 2.3.3.3, 4.1.3.7), encoded by 1125649.3.1156.peg.
- ATP + Oxaloacetate -> ADP + CO2 + Phosphoenolpyruvate in the cytosol. phosphoenolpyruvate carboxykinase (EC 4.1.1.49), no gene assigned.
- Menaquinone 8 + Succinate -> Fumarate + Menaquinol 8 in the cytosol. succinate dehydrogenase (irreversible) (menaquinone8), encoded by 1125649.3.1158_29.peg or 1125649.3.1159_33.peg.
- 2-Demethylmenaquinol 8 + Fumarate -> 2-Demethylmenaquinone 8 + Succinate in the cytosol. fumarate reductase (EC 1.3.99.1), encoded by 1125649.3.4859_26.peg or 1125649.3.4860_24.peg or 1125649.3.4862_22.peg.
- Ubiquinone-8 + Succinate -> Fumarate + Ubiquinol-8 in the cytosol. succinate dehydrogenase (irreversible) (EC 1.3.5.2), encoded by 1125649.3.1158_29.peg or 1125649.3.1159_33.peg.
- Fumarate + Ubiquinol-8 -> Ubiquinone-8 + Succinate in the cytosol. fumarate reductase (EC 1.3.99.1), no gene assigned.
- ATP + CoA + Succinate <-> ADP + phosphate + Succinyl-CoA in the cytosol. succinyl-CoA synthetase (ADP-forming) (EC 6.2.1.5), encoded by 1125649.3.1164_21.peg or 1125649.3.1165_20.peg.
- dihydrolipoamide + Succinyl-CoA -> S-Succinyldihydrolipoamide + CoA in the cytosol. succinyl-CoA:enzyme N6-(dihydrolipoyl)lysine S-succinyltransferase, irreversible, encoded by 1125649.3.1162_11.peg or 1125649.3.1163_12.peg or 1125649.3.539_13.peg.
- Fumarate + H2O <-> L-malate in the cytosol. Fumarase (EC 4.2.1.2), encoded by 1125649.3.2073_36.peg or 1125649.3.2074_34.peg or 1125649.3.4836_34.peg or 1125649.3.651_36.peg.
- FAD + L-malate -> FADH2 + Oxaloacetate in the cytosol. (S)-Malate:FAD oxidoreductase, irreversible, encoded by ECP02994832_RS10460.
- L-malate + Ubiquinone-8 -> Oxaloacetate + Ubiquinol-8 in the cytosol. Malate dehydrogenase (ubiquinone 8 as acceptor) (EC 1.1.5.4), encoded by 1125649.3.2754_40.peg.
- L-malate + NAD+ -> CO2 + NADH + Pyruvate in the cytosol. malic enzyme (NAD) (EC 1.1.1.38), encoded by ECP02994832_RS14230.
- Citrate -> Acetate + Oxaloacetate in the cytosol. Citrate Lyase (EC 4.1.3.6), encoded by ECP02994832_RS18440 or ECP02994832_RS18445 or ECP02994832_RS18435.
- FADH2 + Ubiquinone-8 <-> FAD + Ubiquinol-8 in the cytosol. succinate dehyrdogenase (EC 1.3.99.1), encoded by ((ECP02994832_RS00565 or ECP02994832_RS17935) and (ECP02994832_RS00570 or ECP02994832_RS17930)) or ECP02994832_RS0123935 or ECP02994832_RS17940.

Genes: 1125649.3.1162_11.peg, 1125649.3.1163_12.peg, 1125649.3.539_13.peg, ECP02994832_RS20895, ECP02994832_RS14965, ECP02994832_RS18440, ECP02994832_RS18445, ECP02994832_RS18435, 1125649.3.4859_26.peg, 1125649.3.4860_24.peg, 1125649.3.4862_22.peg, 1125649.3.2073_36.peg, 1125649.3.2074_34.peg, 1125649.3.4836_34.peg, 1125649.3.651_36.peg, 1125649.3.1643_7.peg, 1125649.3.4717_41.peg, ECP02994832_RS10460, 1125649.3.1267_38.peg, 1125649.3.3972_38.peg, 1125649.3.2754_40.peg, ECP02994832_RS14230, 1125649.3.1156.peg, ECP02994832_RS00565, ECP02994832_RS17935, ECP02994832_RS00570, ECP02994832_RS17930, ECP02994832_RS0123935, ECP02994832_RS17940, 1125649.3.1158_29.peg, 1125649.3.1159_33.peg, 1125649.3.1164_21.peg, 1125649.3.1165_20.peg